Transport, Endoplasmic Reticular in Saccharomyces cerevisiae S288C
Subsystem of Results_151006_Aerobic_0.25_iMM904_NADcorrected_1127_FTHFLm_Rintala_Aerobic_g_m_n_c (tlawrence3/Tasmanian-Devil), a genome-scale metabolic model of Saccharomyces cerevisiae S288C. It holds 8 reactions.
The model file names no subsystems; reactions are grouped by the subsystem or pathway that their identifiers have in BiGG, VMH, KEGG or MetaCyc, so a group may be only a fragment of its pathway.

reaction | equation | compartment | EC | gene rule | PMID
6 phospho D glucono 1 5 lactone endoplasmic reticular transport via diffusion | 6 phospho D glucono 1 5 lactone [cytosol] <-> 6 phospho D glucono 1 5 lactone [endoplasmic reticulum] | several | - | - | -
Dolichol phosphate endoplasmic reticular transport via proton symport | Dolichol_phosphate [cytosol] <-> Dolichol_phosphate [endoplasmic reticulum] | several | - | - | -
Ergosterol endoplasmic reticular transport | Ergosterol [endoplasmic reticulum] <-> Ergosterol [cytosol] | several | - | - | -
Ergosta 5 6 22 24  28  tetraen 3beta ol endoplamic reticular transport | Ergosta 5 7 22 24 28 tetraen 3beta ol [cytosol] <-> Ergosta 5 7 22 24 28 tetraen 3beta ol [endoplasmic reticulum] | several | - | - | -
Glucose 6 phosphate endoplasmic reticular transport via diffusion | D Glucose 6 phosphate [cytosol] <-> D Glucose 6 phosphate [endoplasmic reticulum] | several | - | - | -
Mannan endoplasmic reticulum transport via diffusion | Mannan [cytosol] <-> Mannan [endoplasmic reticulum] | several | - | - | -
Squalene 2 3 epoxide endoplamic reticular transport | S Squalene 2 3 epoxide [endoplasmic reticulum] <-> S Squalene 2 3 epoxide [cytosol] | several | - | - | -
Squalene endoplamic reticular transport | Squalene [cytosol] <-> Squalene [endoplasmic reticulum] | several | - | - | -